Cell Envelope Biosynthesis in an organism or community that the file does not name
Subsystem of SRR9205715.asm1 (Gibbons-Lab/2021_microbiome_course_data), a genome-scale metabolic model of an organism or community that the file does not name. It holds 44 reactions and 34 genes.
The model file names no subsystems; reactions are grouped by the subsystem or pathway that their identifiers have in BiGG, VMH, KEGG or MetaCyc, so a group may be only a fragment of its pathway.

reaction | equation | compartment | EC | gene rule | PMID
3HAD80: 3-hydroxyacyl-[acyl-carrier-protein] dehydratase (n-C8:0) | (R)-3-Hydroxyoctanoyl-[acyl-carrier protein] → H2O + Trans-Oct-2-enoyl-[acyl-carrier protein] | cytosol | 2.3.1.-, 2.3.1.85, 2.3.1.86, 4.2.1.58, 4.2.1.59, 4.2.1.61 | k141_90_68 | -
EAR80x: Enoyl-[acyl-carrier-protein] reductase (NADH) (n-C8:0) | H+ + NADH + Trans-Oct-2-enoyl-[acyl-carrier protein] → NAD+ + Octanoyl-ACP (n-C8:0ACP) | cytosol | 2.3.1.- | k141_60_19 | -
FA80ACPHi: Fatty-acyl-ACP hydrolase | H2O + Octanoyl-ACP (n-C8:0ACP) → Acyl carrier protein + H+ + Octanoate (n-C8:0) | cytosol | 3.1.2.21 | - | -
AACPS2: Acyl-[acyl-carrier-protein] synthetase  (n-C14:1) | Acyl carrier protein + ATP + Tetradecenoate (n-C14:1) → AMP + Diphosphate + Cis-tetradec-7-enoyl-[acyl-carrier protein] (n-C14:1) | cytosol | 6.2.1.20 | k141_124_283 or k141_155_11 or (k141_134_171 and k141_155_11) or (k141_155_11 and k141_62_6) | -
AACPS4: Acyl-[acyl-carrier-protein] synthetase  (n-C16:1) | Acyl carrier protein + ATP + Hexadecenoate (n-C16:1) → AMP + Cis-hexadec-9-enoyl-[acyl-carrier protein] (n-C16:1) + Diphosphate | cytosol | - | k141_124_283 or k141_155_11 or (k141_134_171 and k141_155_11) or (k141_155_11 and k141_62_6) | -
AACPS7: Acyl-[acyl-carrier-protein] synthetase  (n-C12:0) | Acyl carrier protein + ATP + Dodecanoate (n-C12:0) → AMP + Dodecanoyl-ACP (n-C12:0ACP) + Diphosphate | cytosol | 6.2.1. | k141_124_283 or k141_155_11 or (k141_134_171 and k141_155_11) or (k141_155_11 and k141_62_6) | -
AACPS9: Acyl-[acyl-carrier-protein] synthetase  (n-C8:0) | Acyl carrier protein + ATP + Octanoate (n-C8:0) → AMP + Octanoyl-ACP (n-C8:0ACP) + Diphosphate | cytosol | 6.2.1. | k141_124_283 or k141_155_11 or (k141_134_171 and k141_155_11) or (k141_155_11 and k141_62_6) | -
ALAALAr: D-alanine-D-alanine ligase (reversible) | 2 D-Alanine + ATP ⇌ ADP + D-Alanyl-D-alanine + H+ + Phosphate | cytosol | 6.3.2.4 | k141_155_356 or k141_68_153 | -
UGMDDS: UDP-N-acetylmuramoyl-L-alanyl-D-glutamyl-meso-2,6-diaminopimeloyl-D-alanyl-D-alanine synthetase | D-Alanyl-D-alanine + ATP + UDP-N-acetylmuramoyl-L-alanyl-D-gamma-glutamyl-meso-2,6-diaminopimelate → ADP + H+ + Phosphate + UDP-N-acetylmuramoyl-L-alanyl-D-glutamyl-meso-2,6-diaminopimeloyl-D-alanyl-D-alanine | cytosol | 6.3.2.10 | k141_155_292 | -
PAPPT3: Phospho-N-acetylmuramoyl-pentapeptide-transferase (meso-2,6-diaminopimelate) | Undecaprenyl phosphate + UDP-N-acetylmuramoyl-L-alanyl-D-glutamyl-meso-2,6-diaminopimeloyl-D-alanyl-D-alanine → Undecaprenyl-diphospho-N-acetylmuramoyl-L-alanyl-D-glutamyl-meso-2,6-diaminopimeloyl-D-alanyl-D-alanine + UMP | cytosol | 2.7.8.13 | k141_155_109 | -
UAGPT3: UDP-N-acetylglucosamine-N-acetylmuramyl-(pentapeptide)pyrophosphoryl-undecaprenol N-acetylglucosamine transferase | UDP-N-acetyl-D-glucosamine + Undecaprenyl-diphospho-N-acetylmuramoyl-L-alanyl-D-glutamyl-meso-2,6-diaminopimeloyl-D-alanyl-D-alanine → H+ + Undecaprenyl-diphospho-N-acetylmuramoyl-(N-acetylglucosamine)-L-ala-D-glu-meso-2,6-diaminopimeloyl-D-ala-D-ala + UDP | cytosol | 2.4.1.227 | k141_155_106 | -
FACOAL100t2pp: Fatty-acid-CoA ligase (decanoate transport via vectoral Co-A coupling) | ATP [cytosol] + CoA [cytosol] + Decanoate (n-C10:0) [periplasm] + H+ [periplasm] → AMP [cytosol] + Decanoyl-CoA (n-C10:0CoA) [cytosol] + H+ [cytosol] + Diphosphate [cytosol] | several | - | k141_123_333 or k141_124_283 or k141_148_352 or k141_155_407 | -
FACOAE100: Fatty-acid-CoA thioesterase (decanoate) | Decanoyl-CoA (n-C10:0CoA) + H2O → CoA + Decanoate (n-C10:0) + H+ | cytosol | 3.1.2.2 | - | -
FACOAL120t2pp: Fatty-acid-CoA ligase (dodecanoate transport via vectoral Co-A coupling) | ATP [cytosol] + CoA [cytosol] + Dodecanoate (n-C12:0) [periplasm] + H+ [periplasm] → AMP [cytosol] + Dodecanoyl-CoA (n-C12:0CoA) [cytosol] + H+ [cytosol] + Diphosphate [cytosol] | several | - | k141_123_333 or k141_124_283 or k141_148_352 or k141_155_407 | -
FACOAE120: Fatty-acid-CoA thioesterase (dodecanoate) | Dodecanoyl-CoA (n-C12:0CoA) + H2O → CoA + Dodecanoate (n-C12:0) + H+ | cytosol | 3.1.2.2 | - | -
FACOAL140t2pp: Fatty-acid-CoA ligase (tetradecanoate transport via vectoral Co-A coupling) | ATP [cytosol] + CoA [cytosol] + H+ [periplasm] + Tetradecanoate (n-C14:0) [periplasm] → AMP [cytosol] + H+ [cytosol] + Diphosphate [cytosol] + Tetradecanoyl-CoA (n-C14:0CoA) [cytosol] | several | - | k141_123_333 or k141_124_283 or k141_148_352 or k141_155_407 | -
FACOAE140: Fatty-acid-CoA thioesterase (tetradecanoate) | H2O + Tetradecanoyl-CoA (n-C14:0CoA) → CoA + H+ + Tetradecanoate (n-C14:0) | cytosol | 3.1.2.2 | - | -
FACOAL141t2pp: Fatty-acid-CoA ligase (tetradecenoate transport via vectoral Co-A coupling) | ATP [cytosol] + CoA [cytosol] + H+ [periplasm] + Tetradecenoate (n-C14:1) [periplasm] → AMP [cytosol] + H+ [cytosol] + Diphosphate [cytosol] + Tetradecenoyl-CoA (n-C14:1CoA) [cytosol] | several | - | k141_123_333 or k141_124_283 or k141_148_352 or k141_155_407 | -
FACOAE141: Fatty-acid-CoA thioesterase (tetradecenoate) | H2O + Tetradecenoyl-CoA (n-C14:1CoA) → CoA + H+ + Tetradecenoate (n-C14:1) | cytosol | - | - | -
FACOAL160t2pp: Fatty-acid-CoA ligase (hexadecanoate transport via vectoral Co-A coupling) | ATP [cytosol] + CoA [cytosol] + H+ [periplasm] + Hexadecanoate (n-C16:0) [periplasm] → AMP [cytosol] + H+ [cytosol] + Palmitoyl-CoA (n-C16:0CoA) [cytosol] + Diphosphate [cytosol] | several | - | k141_123_333 or k141_124_283 or k141_148_352 or k141_155_407 | -
FACOAE160: Fatty-acid-CoA thioesterase (hexadecanoate) | H2O + Palmitoyl-CoA (n-C16:0CoA) → CoA + H+ + Hexadecanoate (n-C16:0) | cytosol | 3.1.2.2, 3.1.2.22 | - | -
FACOAL161t2pp: Fatty-acid-CoA ligase (hexadecenoate transport via vectoral Co-A coupling) | ATP [cytosol] + CoA [cytosol] + H+ [periplasm] + Hexadecenoate (n-C16:1) [periplasm] → AMP [cytosol] + H+ [cytosol] + Hexadecenoyl-CoA (n-C16:1CoA) [cytosol] + Diphosphate [cytosol] | several | - | k141_123_333 or k141_124_283 or k141_148_352 or k141_155_407 | -
FACOAE161: Fatty-acid-CoA thioesterase (hexadecenoate) | H2O + Hexadecenoyl-CoA (n-C16:1CoA) → CoA + H+ + Hexadecenoate (n-C16:1) | cytosol | - | - | -
FACOAL180t2pp: Fatty-acid-CoA ligase (octadecanoate transport via vectoral Co-A coupling) | ATP [cytosol] + CoA [cytosol] + H+ [periplasm] + Octadecanoate (n-C18:0) [periplasm] → AMP [cytosol] + H+ [cytosol] + Diphosphate [cytosol] + Stearoyl-CoA (n-C18:0CoA) [cytosol] | several | - | k141_123_333 or k141_124_283 or k141_148_352 or k141_155_407 | -
FACOAL181t2pp: Fatty-acid-CoA ligase (octadecenoate transport via vectoral Co-A coupling) | ATP [cytosol] + CoA [cytosol] + H+ [periplasm] + Octadecenoate (n-C18:1) [periplasm] → AMP [cytosol] + H+ [cytosol] + Octadecenoyl-CoA (n-C18:1CoA) [cytosol] + Diphosphate [cytosol] | several | - | k141_123_333 or k141_124_283 or k141_148_352 or k141_155_407 | -
FACOAE181: Fatty-acid-CoA thioesterase (octadecenoate) | H2O + Octadecenoyl-CoA (n-C18:1CoA) → CoA + H+ + Octadecenoate (n-C18:1) | cytosol | - | - | -
FACOAL60t2pp: Fatty-acid-CoA ligase (hexanoate transport via vectoral Co-A coupling) | ATP [cytosol] + CoA [cytosol] + H+ [periplasm] + Hexanoate (n-C6:0) [periplasm] → AMP [cytosol] + H+ [cytosol] + Hexanoyl-CoA (n-C6:0CoA) [cytosol] + Diphosphate [cytosol] | several | - | k141_123_333 or k141_124_283 or k141_148_352 or k141_155_407 | -
FACOAE60: Fatty-acid-CoA thioesterase (hexanoate) | H2O + Hexanoyl-CoA (n-C6:0CoA) → CoA + H+ + Hexanoate (n-C6:0) | cytosol | - | - | -
FACOAL80t2pp: Fatty-acid-CoA ligase (octanoate transport via vectoral Co-A coupling) | ATP [cytosol] + CoA [cytosol] + H+ [periplasm] + Octanoate (n-C8:0) [periplasm] → AMP [cytosol] + H+ [cytosol] + Octanoyl-CoA (n-C8:0CoA) [cytosol] + Diphosphate [cytosol] | several | - | k141_123_333 or k141_124_283 or k141_148_352 or k141_155_407 | -
G1PACT: Glucosamine-1-phosphate N-acetyltransferase | Acetyl-CoA + D-Glucosamine 1-phosphate → N-Acetyl-D-glucosamine 1-phosphate + CoA + H+ | cytosol | 2.3.1.157, 2.3.1.4 | k141_151_95 or k141_58_2 or k141_68_130 | -
UAGDP: UDP-N-acetylglucosamine diphosphorylase | N-Acetyl-D-glucosamine 1-phosphate + H+ + UTP → Diphosphate + UDP-N-acetyl-D-glucosamine | cytosol | 2.7.7.23 | k141_151_95 or k141_58_2 or k141_68_130 | -
UAGCVT: UDP-N-acetylglucosamine 1-carboxyvinyltransferase | Phosphoenolpyruvate + UDP-N-acetyl-D-glucosamine → Phosphate + UDP-N-acetyl-3-O-(1-carboxyvinyl)-D-glucosamine | cytosol | 2.5.1.7 | k141_140_159 | -
UAPGR: UDP-N-acetylenolpyruvoylglucosamine reductase | H+ + NADPH + UDP-N-acetyl-3-O-(1-carboxyvinyl)-D-glucosamine → NADP+ + UDP-N-acetylmuramate | cytosol | 1.3.1.98 | k141_124_197 or k141_68_12 | -
UAMAS: UDP-N-acetylmuramoyl-L-alanine synthetase | L-Alanine + ATP + UDP-N-acetylmuramate → ADP + H+ + Phosphate + UDP-N-acetylmuramoyl-L-alanine | cytosol | 6.3.2.8 | k141_155_105 or k141_155_108 | -
UAMAGS: UDP-N-acetylmuramoyl-L-alanyl-D-glutamate synthetase | ATP + D-Glutamate + UDP-N-acetylmuramoyl-L-alanine → ADP + H+ + Phosphate + UDP-N-acetylmuramoyl-L-alanyl-D-glutamate | cytosol | 6.3.2.9 | k141_155_108 | -
UAAGDS: UDP-N-acetylmuramoyl-L-alanyl-D-glutamyl-meso-2,6-diaminopimelate synthetase | Meso-2,6-Diaminoheptanedioate + ATP + UDP-N-acetylmuramoyl-L-alanyl-D-glutamate → ADP + H+ + Phosphate + UDP-N-acetylmuramoyl-L-alanyl-D-gamma-glutamyl-meso-2,6-diaminopimelate | cytosol | 6.3.2.13 | k141_155_110 | -
GALUi: UTP-glucose-1-phosphate uridylyltransferase (irreversible) | D-Glucose 1-phosphate + H+ + UTP → Diphosphate + UDPglucose | cytosol | 2.7.7.64, 2.7.7.9 | k141_14_39 or k141_151_95 | -
GF6PTA: Glutamine-fructose-6-phosphate transaminase | D-Fructose 6-phosphate + L-Glutamine → D-Glucosamine 6-phosphate + L-Glutamate | cytosol | 2.6.1.16 | k141_124_111 | -
PGAMT: Phosphoglucosamine mutase | D-Glucosamine 1-phosphate ⇌ D-Glucosamine 6-phosphate | cytosol | 5.4.2.10 | k141_102_168 or k141_60_28 | -
GLUR: Glutamate racemase | D-Glutamate ⇌ L-Glutamate | cytosol | 5.1.1.3 | k141_155_367 | -
MAN1PT2: Mannose-1-phosphate guanylyltransferase (GDP) | GDP + H+ + D-Mannose 1-phosphate → GDP-D-mannose + Phosphate | cytosol | 2.7.7.22 | k141_123_334 or k141_124_121 or k141_124_154 | -
MI1PP: Myo-inositol 1-phosphatase | H2O + 1D-myo-Inositol 1-phosphate → Myo-Inositol + Phosphate | cytosol | 3.1.3.25 | k141_123_300 | -
UDCPDP: Undecaprenyl-diphosphatase | H2O + Undecaprenyl diphosphate → H+ + Phosphate + Undecaprenyl phosphate | cytosol | - | k141_131_224 or k141_73_7 | -
UDCPDPex: Undecaprenyl-diphosphatase (periplasm) | H2O + Undecaprenyl diphosphate → H+ + Phosphate + Undecaprenyl phosphate | extracellular space | - | k141_131_224 | -

Genes: k141_90_68, k141_124_283, k141_155_11, k141_134_171, k141_62_6, k141_155_356, k141_68_153, k141_60_19, k141_123_333, k141_148_352, k141_155_407, k141_151_95, k141_58_2, k141_68_130, k141_14_39, k141_124_111, k141_155_367, k141_123_334, k141_124_121, k141_124_154, k141_123_300, k141_155_109, k141_102_168, k141_60_28, k141_155_110, k141_140_159, k141_155_106, k141_155_108, k141_155_105, k141_124_197, k141_68_12, k141_131_224, k141_73_7, k141_155_292